Gut microbiome atlas model msp_0596: Aminobenzoate degradation
Organism: Clostridiales bacterium UBA4696 (metagenomic species pangenome msp_0596)
4 reactions.
The model file names no subsystems; reactions are grouped by the subsystem or pathway that their identifiers have in BiGG, VMH, KEGG or MetaCyc, so a group may be only a fragment of its pathway.

1. Benzoyl phosphate phosphohydrolase, EC 3.6.1.7
   H2O + Benzoyl phosphate -> Phosphate + 2 H+ + Benzoate  (cytosol)

2. 4-Nitrophenyl phosphate phosphohydrolase, EC 3.1.3.1, 3.1.3.2, 3.1.3.41
   H2O + 4-Nitrophenyl phosphate -> Phosphate + H+ + PNP  (cytosol)

3. vanillate:oxygen oxidoreductase (demethylating), EC 1.14.13.82
   NADH + O2 + H+ + Vanillate -> H2O + NAD + Formaldehyde + Protocatechuate  (cytosol)

4. Acylamide aminohydrolase, EC 3.5.1.4
   H2O + Benzamide -> NH3 + Benzoate  (cytosol)